Glyoxylate and dicarboxylate metabolism in Escherichia coli 2770900
Subsystem of AGORA2 Escherichia coli 2770900, a genome-scale metabolic model of Escherichia coli 2770900, version 2.01. It holds 21 reactions and 43 genes.

reaction | equation | compartment | EC | gene rule | PMID
2-Hydroxy-3-oxoadipate glyoxylate-lyase (carboxylating) | 2-Hydroxy-3-oxoadipate + CO2 <=> 2-Oxoglutarate + glyoxylate + H+ | cytosol | - | EC2770900_RS12395 | -
glyoxalate carboligase | 2 glyoxylate + H+ => 2-Hydroxy-3-oxopropanoate + CO2 | cytosol | 4.1.1.47 | WP_001096878.1 or EC2770900_RS07865 | -
hydroxypyruvate isomerase | 3-hydroxypyruvate <=> 2-Hydroxy-3-oxopropanoate | cytosol | 5.3.1.22 | EC2770900_RS14985 or WP_000943556.1 or EC2770900_RS07870 | -
tartronate semialdehyde reductase irreversible | 2-Hydroxy-3-oxopropanoate + H+ + NADH => D-glycerate + NAD+ | cytosol | - | (EC2770900_RS17575 or WP_000765839.1 or EC2770900_RS07875 or WP_001303675.1) or (WP_000765839.1 or EC2770900_RS07875 or WP_001303675.1 or EC2770900_RS17575) | -
Glycerate Kinase | ATP + D-glycerate => D-Glycerate 2-phosphate + ADP + H+ | cytosol | 2.7.1.165, 2.7.1.31 | EC2770900_RS13095 or EC2770900_RS09125 or WP_000789751.1 | -
tartronate semialdehyde reductase, NADP | 2-Hydroxy-3-oxopropanoate + H+ + NADPH <=> D-glycerate + NADP+ | cytosol | 1.1.1.60 | (WP_000765839.1 or EC2770900_RS07875 or WP_001303675.1 or EC2770900_RS17575) or (EC2770900_RS17575 or WP_001303675.1 or WP_000765839.1 or EC2770900_RS07875) | -
Glyoxylate Oxidase | glyoxylate + H2O + NAD+ => 2 H+ + NADH + oxalate(2-) | cytosol | - | WP_000183978.1 or WP_000153502.1 or WP_000115948.1 or WP_001075700.1 | -
Glyoxylate synthase, reversible | CoA + H+ + L-malate <=> Acetyl-CoA + glyoxylate + H2O | cytosol | 2.3.3.9 | 1116014.3.3297_45.peg or 1116014.3.4328_44.peg | -
Formate Dehydrogenase | Formate + NAD+ => CO2 + NADH | cytosol | 1.2.1.2 | EC2770900_RS08035 or (EC2770900_RS08020 or EC2770900_RS08025) or EC2770900_RS08030 or EC2770900_RS08170 or (EC2770900_RS21285 or EC2770900_RS21290) or EC2770900_RS21275 or EC2770900_RS21280 or EC2770900_RS21295 | -
Formamide hydro-lyase | Formamide <=> hydrogen cyanide + H2O | cytosol | - | WP_001199390.1 | -
Glycolaldehyde dehydrogenase | glycolaldehyde + H2O + NAD+ <=> glycolate + 2 H+ + NADH | cytosol | 1.2.1.21 | EC2770900_RS07600 | -
Glycolate oxidase | glycolate + O2 => glyoxylate + Hydrogen peroxide | cytosol | 1.1.3.15 | WP_000026117.1 or (EC2770900_RS16795 and unknown gene) | -
Glycolate oxidase | glycolate + Ubiquinone-8 => glyoxylate + Ubiquinol-8 | cytosol | 1.1.3.15 | EC2770900_RS16795 and EC2770900_RS16785 and EC2770900_RS16790 | -
Glycolate oxidase | glycolate + Menaquinone 8 => glyoxylate + Menaquinol 8 | cytosol | 1.1.3.15 | EC2770900_RS16795 and EC2770900_RS16790 and EC2770900_RS16785 | -
Glycolate oxidase | 2-Demethylmenaquinone 8 + glycolate => 2-Demethylmenaquinol 8 + glyoxylate | cytosol | 1.1.3.15 | EC2770900_RS16795 and EC2770900_RS16790 and EC2770900_RS16785 | -
lacaldehyde reductase (S-propane-1,2-diol forming) | H+ + (S)-lactaldehyde + NADH <=> (S)-propane-1,2-diol + NAD+ | cytosol | 1.1.1.77 | (EC2770900_RS15315 or WP_000013588.1) or (WP_000013588.1 or EC2770900_RS15315) | -
Phosphoglycolate Phosphatase | 2-phosphonatoglycolate(3-) + H2O => glycolate + phosphate | cytosol | 3.1.3.18 | EC2770900_RS18620 or WP_000032688.1 | -
(R,R)-tartrate carboxy-lyase (D-glycerate-forming), irreversible | H+ + L-tartrate => CO2 + D-glycerate | cytosol | - | EC2770900_RS10000 and EC2770900_RS10000 | -
L(+)-tartrate dehydratase | L-tartrate => H2O + Oxaloacetate | cytosol | 4.2.1.32 | EC2770900_RS17260 or EC2770900_RS17255 | -
tartrate dehydrogenase | NAD+ + L-tartrate <=> H+ + NADH + Oxaloglycolate | cytosol | 1.1.1.93 | (EC2770900_RS10000 and EC2770900_RS10000) or (EC2770900_RS10000 or WP_000978509.1) | -
meso-Tartaric acid:NAD+ oxidoreductase | NAD+ + meso-Tartrate <=> H+ + NADH + Oxaloglycolate | cytosol | 1.1.1.93 | (EC2770900_RS10000 and EC2770900_RS10000) or (EC2770900_RS10000 or WP_000978509.1) | -

Genes: EC2770900_RS12395, EC2770900_RS08035, EC2770900_RS08020, EC2770900_RS08025, EC2770900_RS08030, EC2770900_RS08170, EC2770900_RS21285, EC2770900_RS21290, EC2770900_RS21275, EC2770900_RS21280, EC2770900_RS21295, WP_001199390.1, EC2770900_RS07600, WP_001096878.1, EC2770900_RS07865, WP_000183978.1, WP_000153502.1, WP_000115948.1, WP_001075700.1, 1116014.3.3297_45.peg, 1116014.3.4328_44.peg, EC2770900_RS13095, EC2770900_RS09125, WP_000789751.1, WP_000026117.1, EC2770900_RS16795, EC2770900_RS16785, EC2770900_RS16790, EC2770900_RS14985, WP_000943556.1, EC2770900_RS07870, EC2770900_RS15315, WP_000013588.1, EC2770900_RS18620, WP_000032688.1, EC2770900_RS10000, EC2770900_RS17260, EC2770900_RS17255, WP_000978509.1, EC2770900_RS17575, WP_000765839.1, EC2770900_RS07875, WP_001303675.1